Metabolic pathways - Beta vulgaris (sugar beet) (part 10 of 12)
KEGG pathway bvg01100
Organism: Beta vulgaris (sugar beet) (Eukaryotes > Plants > Eudicots > Goosefoot family)
Derived from the reference map by orthology, which does not show that the pathway is active here.
Only part of this genome's gene assignments is listed here.

Further reactions:
Nicotinate D-ribonucleotide <=> Deamino-NAD+. Deamino-NAD+ + H2O <=> AMP + Nicotinate D-ribonucleotide (R03004, EC 3.6.1.22, 3.6.1.9). Catalysed by ectonucleotide pyrophosphatase/phosphodiesterase family member 1/3: LOC104884386; NAD+ diphosphatase: LOC104902072 (104902072).
Nicotinate D-ribonucleotide <=> Nicotinate D-ribonucleoside. Nicotinate D-ribonucleotide + H2O <=> Nicotinate D-ribonucleoside + Orthophosphate (R03346, EC 3.1.3.5, 3.1.3.-). Catalysed by 5'/3'-nucleotidase: LOC104899800, LOC104907010, LOC104909039; pyrimidine and pyridine-specific 5'-nucleotidase: 104892470.
Nicotinate D-ribonucleoside <=> Nicotinate. Nicotinate D-ribonucleoside + H2O <=> Nicotinate + D-Ribose (R10046, EC 3.2.2.3). Catalysed by uridine nucleosidase: LOC104897870, LOC104898389.
NAD+ <=> NADP+. ATP + NAD+ <=> ADP + NADP+ (R00104, EC 2.7.1.23). Catalysed by NAD+ kinase: 104890023, 104891300, 104893195.
NAD+ <=> Nicotinamide. NAD+ + Histone N6-acetyl-L-lysine + H2O <=> Nicotinamide + Histone-L-lysine + O-Acetyl-ADP-ribose + H+ (R10633, EC 2.3.1.286). Catalysed by NAD-dependent protein deacetylase/lipoamidase sirtuin 4: 104890569; NAD-dependent protein deacetylase sirtuin 6: 104884931, 104891867.
NAD+ <=> Nicotinamide. NAD+ + Protein N6-acetyl-L-lysine + H2O <=> Nicotinamide + Protein lysine + O-Acetyl-ADP-ribose + H+ (R10634, EC 2.3.1.286). Catalysed by NAD-dependent protein deacetylase/lipoamidase sirtuin 4: 104890569; NAD-dependent protein deacetylase sirtuin 6: 104884931, 104891867.
dGDP <=> dGTP. dGTP + Pyruvate <=> dGDP + Phosphoenolpyruvate (R01858, EC 2.7.1.40). Catalysed by pyruvate kinase: LOC104886630, LOC104888326, LOC104889468, LOC104892942, LOC104894579, LOC104895610, LOC104898528.
dGDP <=> dGMP. ATP + dGMP <=> ADP + dGDP (R02090, EC 2.7.4.8). Catalysed by guanylate kinase: 104889286, 104896983.
dCDP <=> dCMP. ATP + dCMP <=> ADP + dCDP (R01665, EC 2.7.4.14). Catalysed by UMP-CMP kinase: 104888677, 104889850, 104906150.
dCDP <=> dCMP. dCDP + H2O <=> dCMP + Orthophosphate (R01667, EC 3.6.1.12). Catalysed by dCTP diphosphatase: 104887918, 104889715, 104893990, 104894365.
Links Enzyme N6-(lipoyl)lysine + 4-Methyl-2-oxopentanoate and [Dihydrolipoyllysine-residue (2-methylpropanoyl)transferase] S-(3-methylbutanoyl)dihydrolipoyllysine. 4-Methyl-2-oxopentanoate + Enzyme N6-(lipoyl)lysine <=> [Dihydrolipoyllysine-residue (2-methylpropanoyl)transferase] S-(3-methylbutanoyl)dihydrolipoyllysine + CO2 (R01702, EC 1.2.4.4). Catalysed by 2-oxoisovalerate dehydrogenase E1 component subunit alpha: LOC104894712, 104895418; 2-oxoisovalerate dehydrogenase E1 component subunit beta: 104889831.
(22S)-22-Hydroxycampest-4-en-3-one <=> Campest-4-en-3-one. Campest-4-en-3-one + Oxygen + [Reduced NADPH---hemoprotein reductase] <=> (22S)-22-Hydroxycampest-4-en-3-one + [Oxidized NADPH---hemoprotein reductase] + H2O (R07452, EC 1.14.14.178). Catalysed by steroid 22S-hydroxylase: 104895859.
22alpha-Hydroxy-5alpha-campestan-3-one <=> 5alpha-Campestan-3-one. 5alpha-Campestan-3-one + Oxygen + [Reduced NADPH---hemoprotein reductase] <=> 22alpha-Hydroxy-5alpha-campestan-3-one + [Oxidized NADPH---hemoprotein reductase] + H2O (R07453, EC 1.14.14.178). Catalysed by steroid 22S-hydroxylase: 104895859.
5alpha-Campestan-3-one <=> Campest-4-en-3-one. Campest-4-en-3-one + NADPH + H+ <=> 5alpha-Campestan-3-one + NADP+ (R07429, EC 1.3.1.22). Catalysed by steroid 5-alpha-reductase: 104902120, 104904300.
6-Deoxoteasterone <=> 6-Deoxocathasterone. 6-Deoxocathasterone + Oxygen <=> 6-Deoxoteasterone + H2O (R07448, EC 1.14.-.-). Catalysed by 3-epi-6-deoxocathasterone 23-monooxygenase: 104895094; 3-epi-6-deoxocathasterone 23-monooxygenase: LOC104900369.
3-Dehydro-6-deoxoteasterone <=> 6-Deoxoteasterone. 6-Deoxoteasterone + [Reduced NADPH---hemoprotein reductase] + Oxygen <=> 3-Dehydro-6-deoxoteasterone + [Oxidized NADPH---hemoprotein reductase] + 2 H2O (R12965, EC 1.14.19.79). Catalysed by 3beta,22alpha-dihydroxysteroid 3-dehydrogenase: 104903459.
1,4-beta-D-Mannan <=> D-Mannose. 1,4-beta-D-Mannan + (n-1) H2O <=> n D-Mannose (R01332, EC 3.2.1.78). Catalysed by mannan endo-1,4-beta-mannosidase: LOC104889643 (104889643), LOC104895061 (104895061), LOC104898135 (104898135), LOC104900900 (104900900), LOC104902808 (104902808).
GDP-mannose <=> GDP-L-gulose (R07672, EC 5.1.3.18). Catalysed by GDP-D-mannose 3', 5'-epimerase: 104890910.
GDP-L-gulose <=> GDP-L-galactose (R07673, EC 5.1.3.-). Catalysed by GDP-D-mannose 3', 5'-epimerase: 104890910.
Ascorbate <=> Dehydroascorbate. Oxygen + 2 Ascorbate <=> 2 Dehydroascorbate + 2 H2O (R00068, EC 1.10.3.3). Catalysed by L-ascorbate oxidase: 104890152, 104890153, 104903081.
Ascorbate <=> Monodehydroascorbate. NAD+ + 2 Ascorbate <=> NADH + 2 Monodehydroascorbate + H+ (R00095, EC 1.6.5.4). Catalysed by monodehydroascorbate reductase (NADH): 104892246, 104898398, 104906670.
Ascorbate <=> Dehydroascorbate. Ascorbate + Hydrogen peroxide <=> Dehydroascorbate + 2 H2O (R00644, EC 1.11.1.11). Catalysed by L-ascorbate peroxidase: LOC104891011 (104891011), 104891829, LOC104895166 (104895166), LOC104895169 (104895169), LOC104895170 (104895170), LOC104895172 (104895172), 104895312, LOC104895313 (104895313), LOC104903122 (104903122), LOC104903932 (104903932), LOC104904642 (104904642), LOC104908745 (104908745), LOC104908898 (104908898).
Ascorbate <=> Dehydroascorbate. Dehydroascorbate + 2 Glutathione <=> Glutathione disulfide + Ascorbate (R01108, EC 1.8.5.1). Catalysed by glutathione dehydrogenase/transferase: LOC104887241 (104887241), LOC104906117 (104906117).
Ascorbate <=> Monodehydroascorbate. 2 Ascorbate + Hydrogen peroxide <=> 2 Monodehydroascorbate + 2 H2O (R09540, EC 1.11.1.11). Catalysed by L-ascorbate peroxidase: LOC104891011, 104891829, LOC104895166, LOC104895169, LOC104895170, LOC104895172, 104895312, LOC104895313, LOC104903122, LOC104903932, LOC104904642, LOC104908745, LOC104908898.
Formate <=> CO2. Formate + NAD+ <=> H+ + CO2 + NADH (R00519, EC 1.17.1.9). Catalysed by formate dehydrogenase: 104907656.
Oxalate <=> Oxalyl-CoA. ATP + Oxalate + CoA <=> AMP + Diphosphate + Oxalyl-CoA (R01558, EC 6.2.1.8). Catalysed by oxalate---CoA ligase: 104888555.
4-Guanidinobutanamide <=> 4-Guanidinobutanoate. 4-Guanidinobutanamide + H2O <=> 4-Guanidinobutanoate + Ammonia (R03180, EC 3.5.1.4). Catalysed by amidase: 104890855, 104890926, 104903964.
Indole <=> L-Tryptophan. L-Serine + Indole <=> L-Tryptophan + H2O (R00674, EC 4.2.1.20). Catalysed by tryptophan synthase alpha chain: 104894586; tryptophan synthase beta chain: 104882824, 104907045; tryptophan synthase beta chain: 104892214, 104905398.
Pyridoxal phosphate <=> Pyridoxamine phosphate. Pyridoxamine phosphate + H2O + Oxygen <=> Pyridoxal phosphate + Ammonia + Hydrogen peroxide (R00277, EC 1.4.3.5). Catalysed by pyridoxamine 5'-phosphate oxidase: 104907968.
Pyridoxamine phosphate <=> Pyridoxamine. ATP + Pyridoxamine <=> ADP + Pyridoxamine phosphate (R02493, EC 2.7.1.35). Catalysed by pyridoxine kinase: 104906695.
Pyridoxamine phosphate <=> Pyridoxamine. Pyridoxamine + Orthophosphate <=> Pyridoxamine phosphate + H2O (R02494, EC 3.1.3.74). Catalysed by pyridoxal phosphate phosphatase PHOSPHO2: 104883679, 104903665, 104903666, 104903667.
D-Gluconic acid <=> 6-Phospho-D-gluconate. ATP + D-Gluconic acid <=> ADP + 6-Phospho-D-gluconate (R01737, EC 2.7.1.12). Catalysed by gluconokinase: LOC104888036 (104888036).
O-Phospho-L-serine <=> L-Cysteine. O-Phospho-L-serine + Hydrogen sulfide <=> L-Cysteine + Orthophosphate (R07274, EC 2.5.1.47). Catalysed by cysteine synthase: 104889016, 104890968, 104890969, 104891845.
N-Formyl-4-amino-5-aminomethyl-2-methylpyrimidine <=> 4-Amino-5-aminomethyl-2-methylpyrimidine. N-Formyl-4-amino-5-aminomethyl-2-methylpyrimidine + H2O <=> 4-Amino-5-aminomethyl-2-methylpyrimidine + Formate (R11313, EC 3.5.1.-). Catalysed by formylaminopyrimidine deformylase / aminopyrimidine aminohydrolase: LOC104888419 (104888419), 104904938, 104905817.
4-Amino-5-aminomethyl-2-methylpyrimidine <=> 4-Amino-5-hydroxymethyl-2-methylpyrimidine. 4-Amino-5-aminomethyl-2-methylpyrimidine + H2O <=> 4-Amino-5-hydroxymethyl-2-methylpyrimidine + Ammonia (R09993, EC 3.5.99.-). Catalysed by formylaminopyrimidine deformylase / aminopyrimidine aminohydrolase: LOC104888419, 104904938, 104905817; thiamine phosphate phosphatase / amino-HMP aminohydrolase: LOC104886998, LOC104890452, LOC104891065.
Androstenedione <=> 5alpha-Androstane-3,17-dione. 5alpha-Androstane-3,17-dione + NADP+ <=> Androstenedione + NADPH + H+ (R10242, EC 1.3.1.22). Catalysed by 3-oxo-5-alpha-steroid 4-dehydrogenase 3 / polyprenol reductase: LOC104884739.
Estrone <=> Estradiol-17beta. Estradiol-17beta + NAD+ <=> Estrone + NADH + H+ (R02352, EC 1.1.1.62). Catalysed by 17beta-estradiol 17-dehydrogenase / very-long-chain 3-oxoacyl-CoA reductase: 104897234, 104897235.
Estriol <=> 16alpha-Hydroxyestrone. Estriol + NAD+ <=> 16alpha-Hydroxyestrone + NADH + H+ (R04681, EC 1.1.1.62). Catalysed by 17beta-estradiol 17-dehydrogenase / very-long-chain 3-oxoacyl-CoA reductase: 104897234, 104897235.
Estriol <=> 16alpha-Hydroxyestrone. Estriol + NADP+ <=> 16alpha-Hydroxyestrone + NADPH + H+ (R04682, EC 1.1.1.62). Catalysed by 17beta-estradiol 17-dehydrogenase / very-long-chain 3-oxoacyl-CoA reductase: 104897234, 104897235.
Estrone <=> Estradiol-17beta. Estradiol-17beta + NADP+ <=> Estrone + NADPH + H+ (R02353, EC 1.1.1.62). Catalysed by 17beta-estradiol 17-dehydrogenase / very-long-chain 3-oxoacyl-CoA reductase: 104897234, 104897235.
Thymidine <=> dTMP. ATP + Thymidine <=> ADP + dTMP (R01567, EC 2.7.1.21). Catalysed by thymidine kinase: 104884919, 104900828.
dTMP <=> dTDP. dTDP + H2O <=> dTMP + Orthophosphate (R02092, EC 3.6.1.5). Catalysed by apyrase: 104897915, 104899915; apyrase: 104886770.
dTDP <=> dTTP. dTTP + H2O <=> dTDP + Orthophosphate (R02095, EC 3.6.1.5). Catalysed by apyrase: 104897915, 104899915; apyrase: 104886770.
dTTP <=> dTMP. dTTP + H2O <=> dTMP + Diphosphate (R11323, EC 3.6.1.9). Catalysed by ectonucleotide pyrophosphatase/phosphodiesterase family member 1/3: LOC104884386.
Thymidine <=> dTMP. dTMP + H2O <=> Thymidine + Orthophosphate (R01569, EC 3.1.3.5, 3.1.3.89). Catalysed by 5'/3'-nucleotidase: LOC104899800, LOC104907010, LOC104909039; 5'-deoxynucleotidase: 104896323, 104901767.
8-Amino-7-oxononanoate <=> 7,8-Diaminononanoate. Spermidine + 8-Amino-7-oxononanoate <=> N-(3-Aminopropyl)-4-aminobutanal + 7,8-Diaminononanoate (R13517, EC 2.6.1.127). Catalysed by bifunctional dethiobiotin synthetase / spermidine---8-amino-7-oxononanoate transaminase: 104902421.
7,8-Diaminononanoate <=> 8-Amino-7-(carboxyamino)nonanoate. 7,8-Diaminononanoate + CO2 <=> 8-Amino-7-(carboxyamino)nonanoate (R12933, EC 6.3.3.3). Catalysed by bifunctional dethiobiotin synthetase / spermidine---8-amino-7-oxononanoate transaminase: 104902421.
Biotin <=> Biotinyl-5'-AMP. ATP + Biotin <=> Diphosphate + Biotinyl-5'-AMP (R01074, EC 6.3.4.10, 6.3.4.11, 6.3.4.15, 6.3.4.9). Catalysed by biotin---protein ligase: LOC104885223 (104885223).
Biotinyl-5'-AMP <=> Holo-[carboxylase]. Biotinyl-5'-AMP + Apo-[carboxylase] <=> AMP + Holo-[carboxylase] (R05145, EC 6.3.4.10, 6.3.4.11, 6.3.4.15, 6.3.4.9). Catalysed by biotin---protein ligase: LOC104885223.
Allantoate <=> (S)-Ureidoglycine. Allantoate + H2O <=> (S)-Ureidoglycine + Ammonia + CO2 (R02423, EC 3.5.3.9). Catalysed by allantoate deiminase: 104898858.
(S)-Ureidoglycine <=> (S)-Ureidoglycolate. (S)-Ureidoglycine + H2O <=> (S)-Ureidoglycolate + Ammonia (R05554, EC 3.5.3.26). Catalysed by (S)-ureidoglycine aminohydrolase: 104892831.
(S)-Ureidoglycolate <=> Ammonia + Glyoxylate. (S)-Ureidoglycolate + H2O <=> Glyoxylate + 2 Ammonia + CO2 (R00469, EC 3.5.1.116). Catalysed by ureidoglycolate amidohydrolase: 104888752.
Urea <=> HCO3-. Urea + 2 H2O <=> HCO3- + 2 Ammonia (R13420, EC 3.5.1.5). Catalysed by urease: LOC104897615 (104897615).
HCO3- <=> CO2. HCO3- + H+ <=> CO2 + H2O (R10092, EC 4.2.1.1). Catalysed by carbonic anhydrase: 104897387, 104902037, 104904741; carbonic anhydrase: LOC104898356 (104898356), LOC104898358 (104898358), LOC104908840 (104908840), LOC104908841 (104908841), LOC104908842 (104908842), LOC104908843 (104908843).
ADP-glucose <=> D-Glucose 1-phosphate. ADP-glucose + H2O <=> AMP + D-Glucose 1-phosphate (R00951, EC 3.6.1.21). Catalysed by ADP-sugar diphosphatase: 104892392.
Starch <=> Dextrin. Starch <=> Dextrin + Maltose (R02112, EC 3.2.1.1, 3.2.1.2). Catalysed by alpha-amylase: 104884452, 104897971, 104903863, 104903864, 104903865, 104903872; beta-amylase: LOC104884072 (104884072), LOC104887489 (104887489), LOC104887495 (104887495), LOC104892443 (104892443), LOC104902673 (104902673), LOC104903010 (104903010), LOC104908081 (104908081), LOC104908344 (104908344).
Maltodextrin <=> Maltose. Maltodextrin + H2O <=> Maltose (R11262, EC 3.2.1.1, 3.2.1.2). Catalysed by alpha-amylase: 104884452, 104897971, 104903863, 104903864, 104903865, 104903872; beta-amylase: LOC104884072, LOC104887489, LOC104887495, LOC104892443, LOC104902673, LOC104903010, LOC104908081, LOC104908344.
Maltose <=> D-Glucose. Maltose + H2O <=> 2 D-Glucose (R00028, EC 3.2.1.20). Catalysed by alpha-glucosidase: 104888349, 104888351, 104888352, 104888362.
Maltose <=> D-Glucose. Amylose + n D-Glucose <=> n Maltose (R05196, EC 2.4.1.25). Catalysed by 4-alpha-glucanotransferase: LOC104889559, LOC104896086.
6-Pyruvoyltetrahydropterin <=> 6-Lactoyl-5,6,7,8-tetrahydropterin. 6-Lactoyl-5,6,7,8-tetrahydropterin + NADP+ <=> 6-Pyruvoyltetrahydropterin + NADPH + H+ (R04285, EC 1.1.1.184). Catalysed by carbonyl reductase 1: 104889015, 104898560, 104908343.
7,8-Dihydrobiopterin <=> Sepiapterin. 7,8-Dihydrobiopterin + NADP+ <=> Sepiapterin + NADPH + H+ (R02975, EC 1.1.1.184). Catalysed by carbonyl reductase 1: 104889015, 104898560, 104908343.
4a-Hydroxytetrahydrobiopterin <=> Dihydrobiopterin. 4a-Hydroxytetrahydrobiopterin <=> Dihydrobiopterin + H2O (R04734, EC 4.2.1.96). Catalysed by 4a-hydroxytetrahydrobiopterin dehydratase: 104884749, 104891716.
O-Acetyl-L-serine <=> S-Sulfo-L-cysteine. O-Acetyl-L-serine + Thiosulfate <=> S-Sulfo-L-cysteine + Acetate (R03132, EC 2.5.1.144). Catalysed by S-sulfo-L-cysteine synthase (O-acetyl-L-serine-dependent): 104908156.
Naringenin <=> Naringenin 7-O-beta-D-glucoside. Naringenin 7-O-beta-D-glucoside + H2O <=> Naringenin + beta-D-Glucose (R13081, EC 3.2.1.21). Catalysed by beta-glucosidase: 104893418, 104894525, 104894964, 104899896, 104900440, 104907184, 104909120; beta-glucosidase: 104882831, 104891604, 104891605, 104900375.
Apigenin <=> Luteolin. Apigenin + [Reduced NADPH---hemoprotein reductase] + Oxygen <=> Luteolin + [Oxidized NADPH---hemoprotein reductase] + H2O (R06537, EC 1.14.14.82). Catalysed by flavonoid 3'-monooxygenase: LOC104907876.
Tyramine <=> 4-Hydroxyphenylacetaldehyde. Tyramine + H2O + Oxygen <=> 4-Hydroxyphenylacetaldehyde + Ammonia + Hydrogen peroxide (R02382, EC 1.4.3.21). Catalysed by primary-amine oxidase: LOC104884038, LOC104892088, LOC104892090, LOC104892095, LOC104892124, LOC104894341, LOC104897280.
Very-long-chain acyl-CoA <=> Very-long-chain trans-2,3-dehydroacyl-CoA. Very-long-chain acyl-CoA + NADP+ <=> Very-long-chain trans-2,3-dehydroacyl-CoA + NADPH + H+ (R10828, EC 1.3.1.93). Catalysed by very-long-chain enoyl-CoA reductase: LOC104904012 (104904012).
1,3-Diaminopropane <=> 3-Aminopropanal. 1,3-Diaminopropane + Oxygen + H2O <=> 3-Aminopropanal + Ammonia + Hydrogen peroxide (R03139, EC 1.4.3.21). Catalysed by primary-amine oxidase: LOC104884038, LOC104892088, LOC104892090, LOC104892095, LOC104892124, LOC104894341, LOC104897280.
(S)-4-Hydroxymandelonitrile <=> Dhurrin. Dhurrin + H2O <=> (S)-4-Hydroxymandelonitrile + beta-D-Glucose (R10035, EC 3.2.1.21). Catalysed by beta-glucosidase: 104889924, LOC104907107; beta-glucosidase: 104893418, 104894525, 104894964, 104899896, 104900440, 104907184, 104909120; beta-glucosidase: 104882831, 104891604, 104891605, 104900375.
Sphinganine <=> Sphinganine 1-phosphate. ATP + Sphinganine <=> ADP + Sphinganine 1-phosphate (R02976, EC 2.7.1.91). Catalysed by sphingosine kinase: LOC104909115.
Sphinganine 1-phosphate <=> Ethanolamine phosphate. Sphinganine 1-phosphate <=> Ethanolamine phosphate + Hexadecanal (R02464, EC 4.1.2.27). Catalysed by sphinganine-1-phosphate aldolase: 104897531.
Sphinganine <=> Dihydroceramide. Dihydroceramide + H2O <=> Fatty acid + Sphinganine (R06518, EC 3.5.1.23). Catalysed by dihydroceramidase: LOC104882997 (104882997), LOC104889801 (104889801); neutral ceramidase: 104900023.
Dihydroceramide <=> Phytoceramide. Dihydroceramide + 2 Ferrocytochrome b5 + Oxygen + 2 H+ <=> Phytoceramide + 2 Ferricytochrome b5 + H2O (R06526, EC 1.14.18.5). Catalysed by sphinganine C4-monooxygenase: 104897930.
Sphinganine <=> Phytosphingosine. Sphinganine + 2 Ferrocytochrome b5 + Oxygen + 2 H+ <=> Phytosphingosine + 2 Ferricytochrome b5 + H2O (R06525, EC 1.14.18.5). Catalysed by sphinganine C4-monooxygenase: 104897930.
Phytosphingosine <=> Phytoceramide. Phytoceramide + H2O <=> Fatty acid + Phytosphingosine (R06528, EC 3.5.1.23). Catalysed by neutral ceramidase: 104900023.
N-Acylsphingosine <=> Ceramide 1-phosphate. ATP + N-Acylsphingosine <=> ADP + Ceramide 1-phosphate (R01495, EC 2.7.1.138). Catalysed by ceramide kinase: LOC104906643 (104906643).
N-Acylsphingosine <=> Sphingosine. Acyl-CoA + Sphingosine <=> CoA + N-Acylsphingosine (R01496, EC 2.3.1.291). Catalysed by ceramide synthase: 104903670.
N-Acylsphingosine <=> Glucosylceramide. Glucosylceramide + H2O <=> D-Glucose + N-Acylsphingosine (R01498, EC 3.2.1.45). Catalysed by non-lysosomal glucosylceramidase: 104887772, 104896951.
S-(Hydroxymethyl)glutathione <=> S-Formylglutathione. S-(Hydroxymethyl)glutathione + NAD+ <=> S-Formylglutathione + NADH + H+ (R06983, EC 1.1.1.284). Catalysed by S-(hydroxymethyl)glutathione dehydrogenase / alcohol dehydrogenase: 104883596, 104883598, 104884255, 104891903, 104899321.
S-Formylglutathione <=> Formate. S-Formylglutathione + H2O <=> Formate + Glutathione (R00527, EC 3.1.2.12). Catalysed by S-formylglutathione hydrolase: 104889393.
(GlcNAc)2 (Man)5 (Asn)1 <=> (GlcNAc)3 (Man)5 (Asn)1. UDP-N-acetyl-D-glucosamine + G00012 <=> UDP + G00013 (R05983, EC 2.4.1.101). Catalysed by alpha-1,3-mannosyl-glycoprotein beta-1,2-N-acetylglucosaminyltransferase: LOC104904067 (104904067).
D-Galacturonate <=> 1-Phospho-alpha-D-galacturonate. ATP + D-Galacturonate <=> ADP + 1-Phospho-alpha-D-galacturonate (R01980, EC 2.7.1.44). Catalysed by galacturonokinase: 104902376.
Molybdoenzyme molybdenum cofactor <=> Thio-molybdenum cofactor. Molybdoenzyme molybdenum cofactor + L-Cysteine + Reduced acceptor + H+ <=> Thio-molybdenum cofactor + L-Alanine + H2O + Acceptor (R11583, EC 2.8.1.9). Catalysed by molybdenum cofactor sulfurtransferase: LOC104904512 (104904512).
Dopamine <=> 3,4-Dihydroxyphenylacetaldehyde. Dopamine + H2O + Oxygen <=> 3,4-Dihydroxyphenylacetaldehyde + Ammonia + Hydrogen peroxide (R04300, EC 1.4.3.21). Catalysed by primary-amine oxidase: LOC104884038, LOC104892088, LOC104892090, LOC104892095, LOC104892124, LOC104894341, LOC104897280.
Dopamine <=> 3-Methoxytyramine. S-Adenosyl-L-methionine + Dopamine <=> S-Adenosyl-L-homocysteine + 3-Methoxytyramine (R04301, EC 2.1.1.6). Catalysed by catechol O-methyltransferase: 104885532.
Homovanillate <=> 3,4-Dihydroxyphenylacetate. S-Adenosyl-L-methionine + 3,4-Dihydroxyphenylacetate <=> S-Adenosyl-L-homocysteine + Homovanillate (R03304, EC 2.1.1.6). Catalysed by catechol O-methyltransferase: 104885532.
gamma-L-Glutamyl-L-cysteine <=> 5-Oxoproline + L-Cysteine (R02743, EC 4.3.2.9). Catalysed by gamma-glutamylcyclotransferase, plant: 104886716, 104891090.
5-Oxoproline <=> L-Glutamate. ATP + 5-Oxoproline + 2 H2O <=> ADP + Orthophosphate + L-Glutamate (R00251, EC 3.5.2.9). Catalysed by 5-oxoprolinase (ATP-hydrolysing): LOC104899516 (104899516).
Propanoate <=> Propanoyl-CoA. ATP + Propanoate + CoA <=> AMP + Diphosphate + Propanoyl-CoA (R00925, EC 6.2.1.1). Catalysed by acetyl-CoA synthetase: LOC104897088.
D-Tagatose 6-phosphate <=> D-Tagatose 1,6-bisphosphate. D-Tagatose 6-phosphate + ATP <=> D-Tagatose 1,6-bisphosphate + ADP (R03236, EC 2.7.1.11). Catalysed by 6-phosphofructokinase 1: 104885917, 104896058, 104897825, 104902340, 104903729, 104906202.
D-Tagatose 6-phosphate <=> D-Tagatose 1,6-bisphosphate. CTP + D-Tagatose 6-phosphate <=> CDP + D-Tagatose 1,6-bisphosphate (R03237, EC 2.7.1.11). Catalysed by 6-phosphofructokinase 1: 104885917, 104896058, 104897825, 104902340, 104903729, 104906202.
D-Tagatose 6-phosphate <=> D-Tagatose 1,6-bisphosphate. UTP + D-Tagatose 6-phosphate <=> UDP + D-Tagatose 1,6-bisphosphate (R03238, EC 2.7.1.11). Catalysed by 6-phosphofructokinase 1: 104885917, 104896058, 104897825, 104902340, 104903729, 104906202.
D-Tagatose 6-phosphate <=> D-Tagatose 1,6-bisphosphate. ITP + D-Tagatose 6-phosphate <=> IDP + D-Tagatose 1,6-bisphosphate (R03239, EC 2.7.1.11). Catalysed by 6-phosphofructokinase 1: 104885917, 104896058, 104897825, 104902340, 104903729, 104906202.
D-myo-Inositol 1,4,5-trisphosphate <=> 1D-myo-Inositol 1,4-bisphosphate. D-myo-Inositol 1,4,5-trisphosphate + H2O <=> 1D-myo-Inositol 1,4-bisphosphate + Orthophosphate (R03394, EC 3.1.3.56). Catalysed by inositol polyphosphate 5-phosphatase INPP5A: 104896285; type I inositol polyphosphate 5-phosphatase IP5P1/2: 104892967.
1D-myo-Inositol 1,4-bisphosphate <=> myo-Inositol 4-phosphate. 1D-myo-Inositol 1,4-bisphosphate + H2O <=> myo-Inositol 4-phosphate + Orthophosphate (R03393, EC 3.1.3.57). Catalysed by 3'(2'), 5'-bisphosphate nucleotidase / inositol polyphosphate 1-phosphatase: 104895417.
myo-Inositol 4-phosphate <=> myo-Inositol. myo-Inositol 4-phosphate + H2O <=> myo-Inositol + Orthophosphate (R01186, EC 3.1.3.25). Catalysed by myo-inositol-1(or 4)-monophosphatase: LOC104908366; inositol-phosphate phosphatase / L-galactose 1-phosphate phosphatase: LOC104900878; inositol-phosphate phosphatase / L-galactose 1-phosphate phosphatase / histidinol-phosphatase: 104904312, 104907756.
D-myo-Inositol 1,4,5-trisphosphate <=> 1D-myo-Inositol 1,3,4,5-tetrakisphosphate. 1D-myo-Inositol 1,3,4,5-tetrakisphosphate + H2O <=> D-myo-Inositol 1,4,5-trisphosphate + Orthophosphate (R03434, EC 3.1.3.62). Catalysed by multiple inositol-polyphosphate phosphatase / 2,3-bisphosphoglycerate 3-phosphatase: LOC104905971.
1D-myo-Inositol 1,3,4,5-tetrakisphosphate <=> 1D-myo-Inositol 1,3,4-trisphosphate. ATP + 1D-myo-Inositol 1,3,4-trisphosphate <=> ADP + 1D-myo-Inositol 1,3,4,5-tetrakisphosphate (R03428, EC 2.7.1.159). Catalysed by inositol-1,3,4-trisphosphate 5/6-kinase / inositol-tetrakisphosphate 1-kinase: LOC104887991, LOC104887992, LOC104897568, LOC104904836, LOC104905734, LOC104908161; inositol-1,3,4-trisphosphate 5/6-kinase: 104889074.
D-myo-Inositol 1,4,5-trisphosphate <=> 1D-myo-Inositol 1,4,5,6-tetrakisphosphate. ATP + D-myo-Inositol 1,4,5-trisphosphate <=> ADP + 1D-myo-Inositol 1,4,5,6-tetrakisphosphate (R05800, EC 2.7.1.151). Catalysed by inositol-polyphosphate multikinase: LOC104887784, LOC104887785, LOC104899432.
1D-myo-Inositol 1,4,5,6-tetrakisphosphate <=> 1D-myo-Inositol 1,3,4,5,6-pentakisphosphate. ATP + 1D-myo-Inositol 1,4,5,6-tetrakisphosphate <=> ADP + 1D-myo-Inositol 1,3,4,5,6-pentakisphosphate (R05801, EC 2.7.1.151). Catalysed by inositol-polyphosphate multikinase: LOC104887784, LOC104887785, LOC104899432.
1D-myo-Inositol 3-phosphate <=> myo-Inositol. ATP + myo-Inositol <=> ADP + 1D-myo-Inositol 3-phosphate (R07279, EC 2.7.1.64). Catalysed by 1D-myo-inositol 3-kinase: 104899959.
Agmatine <=> N-Carbamoylputrescine. Agmatine + H2O <=> N-Carbamoylputrescine + Ammonia (R01416, EC 3.5.3.12). Catalysed by agmatine deiminase: 104893951.
N-Carbamoylputrescine <=> Putrescine. N-Carbamoylputrescine + H2O <=> Putrescine + CO2 + Ammonia (R01152, EC 3.5.1.53). Catalysed by N-carbamoylputrescine amidase: 104900304.
4-Aminobutyraldehyde <=> 4-Aminobutanoate. 4-Aminobutyraldehyde + NADP+ + H2O <=> 4-Aminobutanoate + NADPH + H+ (R01986, EC 1.2.1.3). Catalysed by aldehyde dehydrogenase (NAD+): 104889977, 104890532, 104891026, 104894249, 104895106, 104897405, 104897406, 104897407; aldehyde dehydrogenase family 7 member A1: 104899742.
4-Aminobutyraldehyde <=> 4-Aminobutanoate. 4-Aminobutyraldehyde + NAD+ + H2O <=> 4-Aminobutanoate + NADH + H+ (R02549, EC 1.2.1.3). Catalysed by aldehyde dehydrogenase (NAD+): 104889977, 104890532, 104891026, 104894249, 104895106, 104897405, 104897406, 104897407; aldehyde dehydrogenase family 7 member A1: 104899742.
N-Methylputrescine <=> 1-Methylpyrrolinium. N-Methylputrescine + Oxygen + H+ <=> 1-Methylpyrrolinium + Hydrogen peroxide + Ammonia (R04027, EC 1.4.3.21). Catalysed by primary-amine oxidase: LOC104884038, LOC104892088, LOC104892090, LOC104892095, LOC104892124, LOC104894341, LOC104897280.
Spermidine <=> 1,3-Diaminopropane + 4-Aminobutyraldehyde. Spermidine + Oxygen + H2O <=> 1,3-Diaminopropane + 4-Aminobutyraldehyde + Hydrogen peroxide (R01914, EC 1.5.3.14). Catalysed by polyamine oxidase: 104899694, 104907724, 104908694, 104908696, 104908748.
Spermidine <=> Putrescine. Spermidine + Oxygen + H2O <=> Putrescine + 3-Aminopropanal + Hydrogen peroxide (R09077, EC 1.5.3.17). Catalysed by polyamine oxidase: 104891257, 104902678.
L-Adrenaline <=> L-Metanephrine. S-Adenosyl-L-methionine + L-Adrenaline <=> S-Adenosyl-L-homocysteine + L-Metanephrine (R02920, EC 2.1.1.6). Catalysed by catechol O-methyltransferase: 104885532.
3,4-Dihydroxymandelaldehyde <=> 3,4-Dihydroxyphenylethyleneglycol. 3,4-Dihydroxyphenylethyleneglycol + NAD+ <=> 3,4-Dihydroxymandelaldehyde + NADH + H+ (R04880, EC 1.1.1.1). Catalysed by alcohol dehydrogenase: LOC104901423; S-(hydroxymethyl)glutathione dehydrogenase / alcohol dehydrogenase: 104883596, 104883598, 104884255, 104891903, 104899321; alcohol dehydrogenase class-P: LOC104901423, LOC104895143 (104895143), LOC104895152 (104895152), LOC104899454 (104899454).
3,4-Dihydroxyphenylethyleneglycol <=> 3-Methoxy-4-hydroxyphenylethyleneglycol. S-Adenosyl-L-methionine + 3,4-Dihydroxyphenylethyleneglycol <=> S-Adenosyl-L-homocysteine + 3-Methoxy-4-hydroxyphenylethyleneglycol (R04881, EC 2.1.1.6). Catalysed by catechol O-methyltransferase: 104885532.
3,4-Dihydroxymandelate <=> 3-Methoxy-4-hydroxymandelate. S-Adenosyl-L-methionine + 3,4-Dihydroxymandelate <=> S-Adenosyl-L-homocysteine + 3-Methoxy-4-hydroxymandelate (R04887, EC 2.1.1.6). Catalysed by catechol O-methyltransferase: 104885532.
L-Noradrenaline <=> L-Normetanephrine. S-Adenosyl-L-methionine + L-Noradrenaline <=> S-Adenosyl-L-homocysteine + L-Normetanephrine (R02534, EC 2.1.1.6). Catalysed by catechol O-methyltransferase: 104885532.
L-Glutamate 5-semialdehyde <=> L-Glutamate. L-Glutamate 5-semialdehyde + NAD+ + H2O <=> L-Glutamate + NADH + H+ (R00245, EC 1.2.1.88). Catalysed by 1-pyrroline-5-carboxylate dehydrogenase: 104894102.
3'-Phosphoadenylyl sulfate <=> Adenylyl sulfate. 3'-Phosphoadenylyl sulfate + H2O <=> Adenylyl sulfate + Orthophosphate (R00508, EC 3.1.3.7). Catalysed by 3'(2'), 5'-bisphosphate nucleotidase: 104891587, 104900533, 104909093; 3'(2'), 5'-bisphosphate nucleotidase / inositol polyphosphate 1-phosphatase: 104895417.
alpha-D-Galactose 1-phosphate <=> UDP-alpha-D-galactose. UTP + alpha-D-Galactose 1-phosphate <=> Diphosphate + UDP-alpha-D-galactose (R00502, EC 2.7.7.64). Catalysed by UDP-sugar pyrophosphorylase: 104894442.
UDP-L-arabinose <=> UDP-L-arabinofuranose (R09009, EC 5.4.99.30). Catalysed by reversibly glycosylated polypeptide / UDP-arabinopyranose mutase: 104890796, 104906953, 104907929.
Arabinan <=> L-Arabinose. Arabinan + H2O <=> Arabinan + L-Arabinose (R01762, EC 3.2.1.55). Catalysed by alpha-L-arabinofuranosidase: 104889634, 104894193.
UDP-D-galacturonate <=> Pectin. n UDP-D-galacturonate <=> n UDP + Pectin (R05191, EC 2.4.1.43). Catalysed by alpha-1,4-galacturonosyltransferase: 104884733, 104893929, 104894598, 104900781, 104903322, 104903806, 104906023, 104907343, 104908805.
Lactose <=> alpha-D-Glucose + D-Galactose. Lactose + H2O <=> alpha-D-Glucose + D-Galactose (R01678, EC 3.2.1.23). Catalysed by beta-galactosidase: LOC104887530 (104887530); beta-galactosidase: 104899813.
UDP-alpha-D-galactose <=> alpha-D-Galactosyl-(1->3)-1D-myo-inositol. UDP-alpha-D-galactose + myo-Inositol <=> UDP + alpha-D-Galactosyl-(1->3)-1D-myo-inositol (R01192, EC 2.4.1.123). Catalysed by inositol 3-alpha-galactosyltransferase: 104890674, 104890675, 104894821.
alpha-D-Galactosyl-(1->3)-1D-myo-inositol <=> Raffinose. alpha-D-Galactosyl-(1->3)-1D-myo-inositol + Sucrose <=> myo-Inositol + Raffinose (R02411, EC 2.4.1.82). Catalysed by raffinose synthase: 104884158, 104892015, 104894323, 104895650, 104901981.
Raffinose <=> Sucrose. Raffinose + H2O <=> D-Galactose + Sucrose (R01103, EC 3.2.1.22). Catalysed by alpha-galactosidase: LOC104886631 (104886631), LOC104886632 (104886632), LOC104887650 (104887650).
Raffinose <=> Melibiose. Raffinose + H2O <=> Melibiose + D-Fructose (R02410, EC 3.2.1.26). Catalysed by beta-fructofuranosidase: BIN46, 104888690, BIN44, 104898340, 104899808, BIN35, 104901010, 104901012, 104909084; beta-fructofuranosidase: LOC104884264, LOC104890239, LOC104890680, LOC104894771, LOC104900355, LOC104903987, LOC104905111.
Melibiose <=> D-Glucose. Melibiose + H2O <=> D-Galactose + D-Glucose (R01101, EC 3.2.1.22). Catalysed by alpha-galactosidase: LOC104886631, LOC104886632, LOC104887650.
Raffinose <=> Stachyose. alpha-D-Galactosyl-(1->3)-1D-myo-inositol + Raffinose <=> myo-Inositol + Stachyose (R03418, EC 2.4.1.67). Catalysed by stachyose synthetase: LOC104894790 (104894790), LOC104894856 (104894856).
Stachyose <=> D-Gal alpha 1->6D-Gal alpha 1->6D-Glucose. Stachyose + H2O <=> D-Gal alpha 1->6D-Gal alpha 1->6D-Glucose + D-Fructose (R03635, EC 3.2.1.26). Catalysed by beta-fructofuranosidase: BIN46, 104888690, BIN44, 104898340, 104899808, BIN35, 104901010, 104901012, 104909084; beta-fructofuranosidase: LOC104884264, LOC104890239, LOC104890680, LOC104894771, LOC104900355, LOC104903987, LOC104905111.
D-Gal alpha 1->6D-Gal alpha 1->6D-Glucose <=> D-Galactose. D-Gal alpha 1->6D-Gal alpha 1->6D-Glucose + H2O <=> D-Galactose + Melibiose (R05549, EC 3.2.1.22). Catalysed by alpha-galactosidase: LOC104886631, LOC104886632, LOC104887650.
Raffinose <=> Stachyose. Stachyose + H2O <=> Raffinose + D-Galactose (R03634, EC 3.2.1.22). Catalysed by alpha-galactosidase: LOC104886631, LOC104886632, LOC104887650.
1-Alkyl-2-acylglycerol <=> 1-Alkyl-2-acylglycerophosphoethanolamine. CDP-ethanolamine + 1-Alkyl-2-acylglycerol <=> CMP + 1-Alkyl-2-acylglycerophosphoethanolamine (R06364, EC 2.7.8.1). Catalysed by ethanolaminephosphotransferase: 104886705, 104901639.
sn-Glycerol 3-phosphate <=> Glycerol. sn-Glycerol 3-phosphate + H2O <=> Glycerol + Orthophosphate (R00841, EC 3.1.3.21). Catalysed by (DL)-glycerol-3-phosphatase: 104902409.
sn-Glycerol 3-phosphate <=> Glycerone phosphate. sn-Glycerol 3-phosphate + NAD+ <=> Glycerone phosphate + NADH + H+ (R00842, EC 1.1.1.8). Catalysed by glycerol-3-phosphate dehydrogenase (NAD+): LOC104887164 (104887164), LOC104889391 (104889391), 104889392, LOC104903413 (104903413), LOC104907425 (104907425).
sn-Glycerol 3-phosphate <=> Glycerol. ATP + Glycerol <=> ADP + sn-Glycerol 3-phosphate (R00847, EC 2.7.1.30). Catalysed by glycerol kinase: 104904546.
sn-Glycerol 3-phosphate <=> Glycerone phosphate. sn-Glycerol 3-phosphate + FAD <=> Glycerone phosphate + FADH2 (R00848, EC 1.1.5.3). Catalysed by glycerol-3-phosphate dehydrogenase: 104884254.
